Membrane Lipid Metabolism in an organism or community that the file does not name
Subsystem of SRR9220304.asm1 (Gibbons-Lab/2021_microbiome_course_data), a genome-scale metabolic model of an organism or community that the file does not name. It holds 34 reactions and 4 genes.
The model file names no subsystems; reactions are grouped by the subsystem or pathway that their identifiers have in BiGG, VMH, KEGG or MetaCyc, so a group may be only a fragment of its pathway.

1. Acetyl-CoA C-acyltransferase (hexanoyl-CoA) (r), EC 2.3.1.9
   Acetyl-CoA + Hexanoyl-CoA (n-C6:0CoA) <-> 3-Oxooctanoyl-CoA + CoA  (cytosol)
   MetaNetX MNXR95197

2. 3-hydroxyacyl-CoA dehydrogenase (3-oxooctanoyl-CoA), EC 1.1.1.211, 1.1.1.35
   3-Oxooctanoyl-CoA + H+ + NADH <-> (S)-3-Hydroxyoctanoyl-CoA + NAD+  (cytosol)
   Genes: k141_37_72
   Rhea 31195, 31196; KEGG R04745; MetaNetX MNXR100544

3. 3-hydroxyacyl-CoA dehydratase (3-hydroxyoctanoyl-CoA), EC 4.2.1.17, 4.2.1.74
   (S)-3-Hydroxyoctanoyl-CoA <-> H2O + Trans-Oct-2-enoyl-CoA  (cytosol)
   Genes: k141_37_72
   Rhea 31199, 31200; KEGG R04746; MetaNetX MNXR97888

4. Acyl-CoA dehydrogenase (octanoyl-CoA), EC 1.3.3.6, 1.3.8.7, 1.3.8.8, 1.3.99.-, 1.3.99.3
   FAD + Octanoyl-CoA (n-C8:0CoA) <-> FADH2 + Trans-Oct-2-enoyl-CoA  (cytosol)
   Rhea 30943, 30944; KEGG R03777; MetaNetX MNXR95304

5. 3-hydroxyacyl-CoA dehydrogenase (3-oxooctanoyl-CoA), EC 1.1.1.211, 1.1.1.35
   (S)-3-Hydroxyoctanoyl-CoA + NAD+ -> 3-Oxooctanoyl-CoA + H+ + NADH  (cytosol)
   Genes: k141_37_72
   Rhea 31195, 31196; KEGG R04745; MetaNetX MNXR100544

6. Acetyl-CoA carboxylase, EC 6.4.1.2
   Acetyl-CoA + ATP + Bicarbonate -> ADP + H+ + Malonyl CoA + Phosphate  (cytosol)
   Genes: k141_11_12 or k141_11_13 or (k141_11_12 and k141_11_13)
   Rhea 11308, 11309; KEGG R00742; MetaNetX MNXR95219

7. Malonyl-CoA-ACP transacylase, EC 2.3.1.-, 2.3.1.0, 2.3.1.39, 2.3.1.85, 2.3.1.86
   Acyl carrier protein + Malonyl CoA <-> CoA + Malonyl-[acyl-carrier protein]  (cytosol)
   Genes: k141_11_11
   KEGG R01626; MetaNetX MNXR101421

8. Acyl-CoA dehydrogenase (decanoyl-CoA), EC 1.3.99.3
   Decanoyl-CoA (n-C10:0CoA) + FAD <-> Trans-Dec-2-enoyl-CoA + FADH2  (cytosol)
   MetaNetX MNXR95298

9. 3-hydroxyacyl-CoA dehydratase (3-hydroxydecanoyl-CoA), EC 4.2.1.17, 4.2.1.74
   (S)-3-Hydroxydecanoyl-CoA <-> Trans-Dec-2-enoyl-CoA + H2O  (cytosol)
   Genes: k141_37_72
   Rhea 31191, 31192; KEGG R04744; MetaNetX MNXR97889

10. 3-cis-2-trans-enoyl-CoA isomerase, EC 5.3.3.8
   Tetradecenoyl-CoA (n-C14:1CoA) <-> Trans-Tetradec-2-enoyl-CoA  (cytosol)
   Genes: k141_37_72
   MetaNetX MNXR96940

11. 3-hydroxyacyl-CoA dehydratase (3-hydroxytetradecanoyl-CoA), EC 4.2.1.17, 4.2.1.74
   (S)-3-Hydroxytetradecanoyl-CoA <-> H2O + Trans-Tetradec-2-enoyl-CoA  (cytosol)
   Genes: k141_37_72
   Rhea 31171, 31172; KEGG R04740; MetaNetX MNXR97891

12. 3-cis-2-trans-enoyl-CoA isomerase, EC 5.3.3.8
   Hexadecenoyl-CoA (n-C16:1CoA) <-> Trans-Hexadec-2-enoyl-CoA  (cytosol)
   Genes: k141_37_72
   MetaNetX MNXR96941

13. 3-hydroxyacyl-CoA dehydratase (3-hydroxyhexadecanoyl-CoA), EC 4.2.1.17, 4.2.1.74
   (S)-3-Hydroxyhexadecanoyl-CoA <-> H2O + Trans-Hexadec-2-enoyl-CoA  (cytosol)
   Genes: k141_37_72
   Rhea 31163, 31164; KEGG R04738; MetaNetX MNXR97892

14. 3-cis-2-trans-enoyl-CoA isomerase, EC 5.3.3.8
   Octadecenoyl-CoA (n-C18:1CoA) <-> Trans-Octadec-2-enoyl-CoA  (cytosol)
   Genes: k141_37_72
   MetaNetX MNXR96942

15. 3-hydroxyacyl-CoA dehydratase (3-hydroxyoctadecanoyl-CoA), EC 4.2.1.134, 4.2.1.17
   (S)-3-Hydroxyoctadecanoyl-CoA <-> H2O + Trans-Octadec-2-enoyl-CoA  (cytosol)
   Genes: k141_37_72
   MetaNetX MNXR97893

16. 3-hydroxyacyl-CoA dehydrogenase (3-hydroxyacyl-CoA dehydrogenase (3-oxovaleryl-CoA))
   3-Ocopentanoyl-CoA + H+ + NADH <-> 3-Hydroxypentoyl-CoA + NAD+  (cytosol)
   Genes: k141_37_72
   MetaNetX MNXR100745

17. 3-hydroxyacyl-CoA dehydratase (3-hydroxypentanoyl-CoA)
   3-Hydroxypentoyl-CoA <-> H2O + Pent-2-enoyl-CoA  (cytosol)
   Genes: k141_37_72
   MetaNetX MNXR105198

18. 3-hydroxyacyl-CoA dehydratase (3-hydroxybutanoyl-CoA), EC 4.2.1.150, 4.2.1.17, 4.2.1.55
   (S)-3-Hydroxybutanoyl-CoA <-> Crotonoyl-CoA + H2O  (cytosol)
   Genes: k141_37_72
   Rhea 26558, 26559; KEGG R03026; MetaNetX MNXR97883

19. 3-hydroxyacyl-CoA dehydratase (3-hydroxyhexanoyl-CoA), EC 4.2.1.17, 4.2.1.74
   (S)-3-Hydroxyhexanoyl-CoA <-> H2O + Trans-Hex-2-enoyl-CoA  (cytosol)
   Genes: k141_37_72
   Rhea 30547, 30548; KEGG R04749; MetaNetX MNXR97886

20. 3-hydroxyacyl-CoA dehydratase (3-hydroxydodecanoyl-CoA), EC 4.2.1.17, 4.2.1.74
   (S)-3-Hydroxydodecanoyl-CoA <-> Trans-Dodec-2-enoyl-CoA + H2O  (cytosol)
   Genes: k141_37_72
   Rhea 31075, 31076; KEGG R04170; MetaNetX MNXR97890

21. 3-hydroxyacyl-CoA dehydrogenase (acetoacetyl-CoA), EC 1.1.1.35
   Acetoacetyl-CoA + H+ + NADH <-> (S)-3-Hydroxybutanoyl-CoA + NAD+  (cytosol)
   Genes: k141_37_72
   Rhea 30799, 30800; KEGG R01975; MetaNetX MNXR100541

22. 3-hydroxyacyl-CoA dehydrogenase (acetoacetyl-CoA), EC 1.1.1.35
   (S)-3-Hydroxybutanoyl-CoA + NAD+ -> Acetoacetyl-CoA + H+ + NADH  (cytosol)
   Genes: k141_37_72
   Rhea 30799, 30800; KEGG R01975; MetaNetX MNXR100541

23. 3-hydroxyacyl-CoA dehydrogenase (3-oxohexanoyl-CoA), EC 1.1.1.211, 1.1.1.35
   3-Oxohexanoyl-CoA + H+ + NADH <-> (S)-3-Hydroxyhexanoyl-CoA + NAD+  (cytosol)
   Genes: k141_37_72
   Rhea 31143, 31144; KEGG R04748; MetaNetX MNXR100543

24. 3-hydroxyacyl-CoA dehydrogenase (3-oxohexanoyl-CoA), EC 1.1.1.211, 1.1.1.35
   (S)-3-Hydroxyhexanoyl-CoA + NAD+ -> 3-Oxohexanoyl-CoA + H+ + NADH  (cytosol)
   Genes: k141_37_72
   Rhea 31143, 31144; KEGG R04748; MetaNetX MNXR100543

25. 3-hydroxyacyl-CoA dehydrogenase (3-oxodecanoyl-CoA), EC 1.1.1.211, 1.1.1.35
   3-Oxodecanoyl-CoA + H+ + NADH <-> (S)-3-Hydroxydecanoyl-CoA + NAD+  (cytosol)
   Genes: k141_37_72
   Rhea 31187, 31188; KEGG R04743; MetaNetX MNXR100545

26. 3-hydroxyacyl-CoA dehydrogenase (3-oxodecanoyl-CoA), EC 1.1.1.211, 1.1.1.35
   (S)-3-Hydroxydecanoyl-CoA + NAD+ -> 3-Oxodecanoyl-CoA + H+ + NADH  (cytosol)
   Genes: k141_37_72
   Rhea 31187, 31188; KEGG R04743; MetaNetX MNXR100545

27. 3-hydroxyacyl-CoA dehydrogenase (3-oxododecanoyl-CoA), EC 1.1.1.211, 1.1.1.35
   3-Oxododecanoyl-CoA + H+ + NADH <-> (S)-3-Hydroxydodecanoyl-CoA + NAD+  (cytosol)
   Genes: k141_37_72
   Rhea 31179, 31180; KEGG R04741; MetaNetX MNXR100546

28. 3-hydroxyacyl-CoA dehydrogenase (3-oxododecanoyl-CoA), EC 1.1.1.211, 1.1.1.35
   (S)-3-Hydroxydodecanoyl-CoA + NAD+ -> 3-Oxododecanoyl-CoA + H+ + NADH  (cytosol)
   Genes: k141_37_72
   Rhea 31179, 31180; KEGG R04741; MetaNetX MNXR100546

29. 3-hydroxyacyl-CoA dehydrogenase (3-oxotetradecanoyl-CoA), EC 1.1.1.211, 1.1.1.35
   3-Oxotetradecanoyl-CoA + H+ + NADH <-> (S)-3-Hydroxytetradecanoyl-CoA + NAD+  (cytosol)
   Genes: k141_37_72
   Rhea 31167, 31168; KEGG R04739; MetaNetX MNXR100547

30. 3-hydroxyacyl-CoA dehydrogenase (3-oxotetradecanoyl-CoA), EC 1.1.1.211, 1.1.1.35
   (S)-3-Hydroxytetradecanoyl-CoA + NAD+ -> 3-Oxotetradecanoyl-CoA + H+ + NADH  (cytosol)
   Genes: k141_37_72
   Rhea 31167, 31168; KEGG R04739; MetaNetX MNXR100547

31. 3-hydroxyacyl-CoA dehydrogenase (3-oxohexadecanoyl-CoA), EC 1.1.1.211, 1.1.1.35
   3-Oxohexadecanoyl-CoA + H+ + NADH <-> (S)-3-Hydroxyhexadecanoyl-CoA + NAD+  (cytosol)
   Genes: k141_37_72
   Rhea 31159, 31160; KEGG R04737; MetaNetX MNXR100548

32. 3-hydroxyacyl-CoA dehydrogenase (3-oxohexadecanoyl-CoA), EC 1.1.1.211, 1.1.1.35
   (S)-3-Hydroxyhexadecanoyl-CoA + NAD+ -> 3-Oxohexadecanoyl-CoA + H+ + NADH  (cytosol)
   Genes: k141_37_72
   Rhea 31159, 31160; KEGG R04737; MetaNetX MNXR100548

33. 3-hydroxyacyl-CoA dehydrogenase (3-oxooctadecanoyl-CoA), peroxisomal, EC 1.1.1.35
   3-Oxooctadecanoyl-CoA + H+ + NADH <-> (S)-3-Hydroxyoctadecanoyl-CoA + NAD+  (cytosol)
   Genes: k141_37_72
   MetaNetX MNXR100549

34. 3-hydroxyacyl-CoA dehydrogenase (3-oxooctadecanoyl-CoA), EC 1.1.1.35
   (S)-3-Hydroxyoctadecanoyl-CoA + NAD+ -> 3-Oxooctadecanoyl-CoA + H+ + NADH  (cytosol)
   Genes: k141_37_72
   MetaNetX MNXR100549

Genes: k141_11_12, k141_11_13, k141_37_72, k141_11_11